Tyrosine metabolism in Escherichia coli DEC1B
Subsystem of AGORA2 Escherichia coli DEC1B, a genome-scale metabolic model of Escherichia coli DEC1B, version 2.01. It holds 10 reactions and 25 genes.

1. 3, 4-Dihydroxyphenylethyleneglycol:NAD+ Oxidoreductase, EC 1.1.1.1
   3,4-Dihydroxymandelaldehyde + H+ + NADH ⇌ 3,4-Dihydroxyphenylethyleneglycol + NAD+  (cytosol)
   Genes: BC88_RS05205 or WP_012578983.1 or BC88_RS03505 or BC88_RS16125 or WP_000737381.1 or WP_001058802.1 or WP_000645206.1 or BC88_RS01055 or BC88_RS22030 or BC88_RS17230 or WP_000234753.1 or WP_032160925.1 or BC88_RS20520

2. Arogenate dehydrogenase (NAD+), EC 1.3.1.43
   L-Arogenate + NAD+ ⇌ CO2 + NADH + L-tyrosine  (cytosol)
   Genes: 868134.3.2973_10_23.peg

3. 2-iminoacetate synthase
   S-Adenosyl-L-methionine + NADPH + L-tyrosine ⇌ 5-Deoxyadenosine + H+ + Iminoglycine + L-methionine + NADP+ + p-Cresol  (cytosol)
   Genes: 868134.3.4618.peg

4. Tyrosine Transaminase, EC 2.6.1.1, 2.6.1.5, 2.6.1.57, 2.6.1.9
   2-Oxoglutarate + L-tyrosine ⇌ 3-(4-hydroxyphenyl)pyruvate + L-glutamate  (cytosol)
   Genes: 868134.3.1060_16_21.peg or 868134.3.1060_16_21.peg or 868134.3.2350_20.peg or 868134.3.3041_21.peg or 868134.3.3042_21.peg or 868134.3.4745_16.peg

5. 4-Hydroxyphenylpyruvate:Oxygen Oxidoreductase, EC 1.13.11.27
   3-(4-hydroxyphenyl)pyruvate + O2 → CO2 + homogentisate  (cytosol)
   Genes: BC88_RS01370 or BC88_RS01370

6. 4-Hydroxyphenylpyruvate:oxygen oxidoreductase (decarboxylating)
   2 3-(4-hydroxyphenyl)pyruvate + O2 → 2 4-hydroxyphenylacetate + 2 CO2  (cytosol)
   Genes: WP_000815375.1

7. 3-Maleylpyruvate cis-trans-isomerase
   Maleylpyruvate ⇌ 3-Fumarylpyruvate  (cytosol)
   Genes: WP_000861331.1

8. prephenate dehydrogenase, EC 1.3.1.12
   NAD+ + Prephenate → 3-(4-hydroxyphenyl)pyruvate + CO2 + NADH  (cytosol)
   Genes: 868134.3.2973_10_23.peg

9. PrephenateNADP+ oxidoreductase(decarboxylating), EC 1.3.1.13
   NADP+ + Prephenate → 3-(4-hydroxyphenyl)pyruvate + CO2 + NADPH  (cytosol)
   Genes: BC88_RS10350

10. ATP:[protein]-L-tyrosine O-phosphotransferase (receptor-type)
   ATP + H+ + Protein tyrosine ⇌ Protein Tyrosine Phosphate + ADP  (cytosol)
   Genes: WP_000105780.1